Organism: Homo sapiens
Category: Metabolic

Reactions and transport:
1. NADH + Dihydroxyacetone phosphate + Hydrogen Ion => NAD + Glycerol 3-phosphate; enzyme: Glycerol-3-phosphate dehydrogenase [NAD(+)], cytoplasmic (GPD1)
2. Isotetracosanoyl-CoA + Glycerol 3-phosphate => Coenzyme A + LPA(i-24:0/0:0); enzyme: Glycerol-3-phosphate acyltransferase 1, mitochondrial (GPAM)
3. Isoheptadecanoyl-CoA + LPA(i-24:0/0:0) => Coenzyme A + PA(i-24:0/i-17:0); enzyme: 1-acyl-sn-glycerol-3-phosphate acyltransferase alpha (AGPAT1)
4. Water + PA(i-24:0/i-17:0) => DG(i-24:0/i-17:0/0:0) + Phosphate; enzyme: Phosphatidate phosphatase LPIN1 (LPIN1)
5. Eicosanoyl-CoA + DG(i-24:0/i-17:0/0:0) => TG(i-24:0/i-17:0/20:0) + Coenzyme A; enzyme: Diacylglycerol O-acyltransferase 1 (DGAT1)

Linked pathways:
Glycolysis via Dihydroxyacetone phosphate

Proteins:
Glycerol-3-phosphate acyltransferase 1, mitochondrial (GPAM, Q9HCL2); Glycerol-3-phosphate dehydrogenase [NAD(+)], cytoplasmic (GPD1, P21695); 1-acyl-sn-glycerol-3-phosphate acyltransferase alpha (AGPAT1, Q99943); Diacylglycerol O-acyltransferase 1 (DGAT1, O75907); Phosphatidate phosphatase LPIN1 (LPIN1, Q14693)

Metabolites:
Coenzyme A; DG(i-24:0/i-17:0/0:0); Dihydroxyacetone phosphate; Eicosanoyl-CoA; Glycerol 3-phosphate; Hydrogen Ion; Isoheptadecanoyl-CoA; Isotetracosanoyl-CoA; LPA(i-24:0/0:0); NAD; NADH; PA(i-24:0/i-17:0); Phosphate; TG(i-24:0/i-17:0/20:0); Water

Description:
A triglyceride (TG, triacylglycerol, TAG, or triacylglyceride) is an ester derived from glycerol and three fatty acids. Triglycerides are the main constituents of body fat in humans and other animals, as well as vegetable fat. They are also present in the blood to enable the bidirectional transference of adipose fat and blood glucose from the liver, and are a major component of human skin oils. (Wikipedia) De novo biosynthesis of triglycerides is also known as the phosphatidic acid pathway, and it is mainly associated with the liver and adipose tissue. All membrane-localized enzymes are coloured dark green in the image. First, dihydroxyacetone phosphate (or glycerone phosphate) from glycolysis is used by the cytosolic enzyme glycerol-3-phosphate dehydrogenase [NAD(+)] to synthesize sn-glycerol 3-phosphate. Second, the mitochondrial outer membrane enzyme glycerol-3-phosphate acyltransferase esterifies an acyl-group to the sn-1 position of sn-glycerol 3-phosphate to form 1-acyl-sn-glycerol 3-phosphate (lysophosphatidic acid or LPA). The next three steps are localized to the endoplasmic reticulum membrane. The enzyme 1-acyl-sn-glycerol-3-phosphate acyltransferase converts LPA into phosphatidic acid (1,2-diacyl-sn-glycerol 3-phosphate) by esterifying an acyl-group to the sn-2 position of the glycerol backbone. Next, magnesium-dependent phosphatidate phosphatase catalyzes the conversion of phosphatidic acid into diacylglycerol. Last, the enzyme diacylglycerol O-acyltransferase synthesizes triacylglycerol from diacylglycerol and a fatty acyl-CoA.

References:
PMID 18238778, PMID 21873652, PMID 16214399, PMID 8944226, PMID 24549054, PMID 7772607, PMID 14702039, PMID 17974005

Pathway: De Novo Triacylglycerol Biosynthesis TG(i-24:0/i-17:0/20:0) (SMP0043127, PW044031)